Pathway: Glyoxylate and dicarboxylate metabolism - Streptococcus mutans LJ23 (serotype k)
KEGG pathway smj00630
Organism: Streptococcus mutans LJ23 (serotype k) (Prokaryotes > Bacteria > Bacilli > Streptococcus)
Genes are placed on KEGG's reference pathway by orthology. The organism may not use every step.
Class: Metabolism > Carbohydrate metabolism

Reactions
  2-Phosphoglycolate => Glycolate. 2-Phosphoglycolate + H2O <=> Glycolate + Orthophosphate (R01334, EC 3.1.3.18). Catalysed by phosphoglycolate phosphatase: SMULJ23_0800.
  Glycine => L-Serine. 5,10-Methylenetetrahydrofolate + Glycine + H2O <=> Tetrahydrofolate + L-Serine (R00945, EC 2.1.2.1). Catalysed by glycine hydroxymethyltransferase: glyA (SMULJ23_0953).
  Glycine => Ammonia. Glycine + Tetrahydrofolate + NAD+ <=> 5,10-Methylenetetrahydrofolate + Ammonia + CO2 + NADH + H+ (R01221, EC 1.4.1.27). Catalysed by dihydrolipoyl dehydrogenase: pdhD (SMULJ23_0685), adhD (SMULJ23_0108).
  Acetyl-CoA + Oxaloacetate <=> Citrate. Citrate + CoA <=> Acetyl-CoA + H2O + Oxaloacetate (R00351, EC 2.3.3.1, 2.3.3.5). Catalysed by citrate synthase: citZ (SMULJ23_1321).
  Citrate <=> cis-Aconitate. Citrate <=> cis-Aconitate + H2O (R01325, EC 4.2.1.3). Catalysed by aconitate hydratase: citB (SMULJ23_1322).
  cis-Aconitate <=> Isocitrate. Isocitrate <=> cis-Aconitate + H2O (R01900, EC 4.2.1.3). Catalysed by aconitate hydratase: citB.
  Oxalate => Formate. Oxalate <=> Formate + CO2 (R00522, EC 4.1.1.2). Catalysed by oxalate decarboxylase: oxdC (SMULJ23_0117).
  L-Glutamate => L-Glutamine. ATP + L-Glutamate + Ammonia <=> ADP + Orthophosphate + L-Glutamine (R00253, EC 6.3.1.2). Catalysed by glutamine synthetase: glnA (SMULJ23_1612).
  D-Glycerate => 2-Phospho-D-glycerate. D-Glycerate + ATP <=> 2-Phospho-D-glycerate + ADP (R08572, EC 2.7.1.165). Catalysed by glycerate 2-kinase: grk (SMULJ23_0802).
